Pathway: Biosynthesis of various siderophores - Streptomyces sp. CdTB01
KEGG pathway scx00975
Organism: Streptomyces sp. CdTB01 (Prokaryotes > Bacteria > Actinomycetota > Streptomyces)
Derived from the reference map by orthology, which does not show that the pathway is active here.
Class: Metabolism > Biosynthesis of other secondary metabolites

## Deferoxamine biosynthesis, lysine => deferoxamine E/B (module M01053, complete in this genome)
1. L-Lysine => Cadaverine. L-Lysine <=> Cadaverine + CO2 (R00462, EC 4.1.1.18). Catalysed by lysine decarboxylase: AS200_28455.
2. Cadaverine => N-Hydroxycadaverine. Cadaverine + FADH2 + Oxygen <=> N-Hydroxycadaverine + FAD + H2O (R13598, EC 1.14.13.-). Catalysed by putrescine/cadaverine/1,3-diaminopropane N-hydroxylase: AS200_28450, AS200_32920.
3. N-Hydroxycadaverine => N1-Hydroxy-N1-succinylcadaverine. N-Hydroxycadaverine + Succinyl-CoA <=> N1-Hydroxy-N1-succinylcadaverine + CoA (R13599, EC 2.3.1.-). Catalysed by hydroxycadaverine acyltransferase: AS200_28445.
4. N1-Hydroxy-N1-succinylcadaverine => Desferrioxamine G1. 3 N1-Hydroxy-N1-succinylcadaverine + ATP <=> Desferrioxamine G1 + Diphosphate + AMP + H2O (R13601, EC 6.3.2.-). Catalysed by desferrioxamine E synthetase: AS200_28440.
5. Desferrioxamine G1 => Desferrioxamine E. Desferrioxamine G1 + ATP <=> Desferrioxamine E + Diphosphate + AMP (R13602, EC 2.3.1.-). Catalysed by desferrioxamine E synthetase: AS200_28440.
6. From the product of step 2: N-Hydroxycadaverine => N-Hydroxy-N-acetylcadaverine. N-Hydroxycadaverine + Acetyl-CoA <=> N-Hydroxy-N-acetylcadaverine + CoA (R13600). Catalysed by hydroxycadaverine acyltransferase: AS200_28445.
7. N-Hydroxy-N-acetylcadaverine + N1-Hydroxy-N1-succinylcadaverine => Deferoxamine. Reaction R13603. No gene is listed for this step.

## Further reactions
  O-Phospho-L-serine => N-[(2S)-2-Amino-2-carboxyethyl]-L-glutamate. O-Phospho-L-serine + L-Glutamate <=> N-[(2S)-2-Amino-2-carboxyethyl]-L-glutamate + Orthophosphate (R11705, EC 2.5.1.140). Catalysed by N-(2-amino-2-carboxyethyl)-L-glutamate synthase: AS200_25125.
  Links L-Aspartate 4-semialdehyde and L-2,4-Diaminobutanoate. L-Glutamate + L-Aspartate 4-semialdehyde <=> 2-Oxoglutarate + L-2,4-Diaminobutanoate (R06977, EC 2.6.1.76). Catalysed by diaminobutyrate-2-oxoglutarate transaminase: AS200_33885.
  Links L-2,4-Diaminobutanoate and 1,3-Diaminopropane. L-2,4-Diaminobutanoate <=> 1,3-Diaminopropane + CO2 (R07650, EC 4.1.1.86). Catalysed by L-2,4-diaminobutyrate decarboxylase: AS200_28455, AS200_32915.

## Modules complete in this genome
  Deferoxamine biosynthesis, lysine => deferoxamine E/B (M01053)
